SRR9220809.asm1 (Gibbons-Lab/2021_microbiome_course_data): Glycine, serine and threonine metabolism
Organism: an organism or community that the file does not name
6 reactions and 6 genes.
The model file names no subsystems; reactions are grouped by the subsystem or pathway that their identifiers have in BiGG, VMH, KEGG or MetaCyc, so a group may be only a fragment of its pathway.

- Choline + Nicotinamide adenine dinucleotide phosphate → Betaine aldehyde + H+ + Nicotinamide adenine dinucleotide phosphate - reduced in the cytosol. CHOLD3, encoded by k141_34_148 or k141_34_59.
- Glycine + H+ + Lipoylprotein S2X → S Aminomethyldihydrolipoylprotein CH6NS2X + CO2 in the cytosol. Glycine-cleavage complex (EC 1.4.4.2), encoded by k141_12_67.
- 2-Oxobutanoate + Coenzyme A + Nicotinamide adenine dinucleotide → CO2 + Nicotinamide adenine dinucleotide - reduced + Propanoyl-CoA in the cytosol. 2-Oxobutanoate dehydrogenase, cytosolic, encoded by k141_20_57.
- L-Serine → 2-aminoprop-2-enoate + H2O + H+ in the cytosol. SERDA, encoded by k141_35_336.
- 2-aminoprop-2-enoate + H2O + H+ → Ammonium + Pyruvate in the cytosol. APDH, no gene assigned.
- L-Serine → H+ + Ammonia + Pyruvate in the cytosol. L-serine ammonia-lyase (EC 4.3.1.15, 4.3.1.17, 4.3.1.19), encoded by k141_19_4.

Genes: k141_34_148, k141_34_59, k141_12_67, k141_20_57, k141_35_336, k141_19_4